Nitrogen metabolism in an organism or community that the file does not name
Subsystem of E. coli iJR904 (bioasp/meneco-pp), a genome-scale metabolic model of an organism or community that the file does not name. It holds 12 reactions.
The model file names no subsystems; reactions are grouped by the subsystem or pathway that their identifiers have in BiGG, VMH, KEGG or MetaCyc, so a group may be only a fragment of its pathway.

reaction | equation | compartment | EC | gene rule | PMID
4-(2-Aminoethyl)-1,2-benzenediol:oxygen oxidoreductase(deaminating)(flavin-containing) | Dopamine + H2O + O2 → Hydrogen peroxide + 3,4-Dihydroxyphenylacetaldehyde + Ammonium | periplasm | 1.4.3.21, 1.4.3.4, 1.4.9.2 | - | -
Allantoinase | Allantoin + H2O → H+ + Allantoate | cytosol | 3.5.2.5 | - | -
Carbamate kinase | ATP C10H12N5O13P3 + CO2 + Ammonium ⇌ ADP C10H12N5O10P2 + 2 H+ + Carbamoyl phosphate | cytosol | 2.7.2.2 | - | -
Cyanate aminohydrolase | Cyanate + 3 H+ + Bicarbonate → 2 CO2 + Ammonium | cytosol | 4.2.1.104 | - | -
NADH:flavorubredoxin oxidoreductase | H+ + NADH + 2 Nitric oxide → H2O + NAD+ + Nitrous oxide | cytosol | 1.7.1.14 | - | -
Nitrate reductase (Ubiquinol-8) | Nitrate [periplasm] + Ubiquinol-8 [cytosol] → Nitrite [periplasm] + Ubiquinone-8 [cytosol] + H2O [periplasm] | several | - | - | -
Nitrate reductase (Menaquinol-8) (periplasm) | Menaquinol 8 [cytosol] + Nitrate [periplasm] → Menaquinone 8 [cytosol] + Nitrite [periplasm] + H2O [periplasm] | several | 1.7.99.4 | - | -
Nitric oxide dioxygenase | NADH + 2 Nitric oxide + 2 O2 → H+ + 2 Nitrate + NAD+ | cytosol | 1.14.12.17 | - | -
Nitric oxide dioxygenase | NADPH + 2 Nitric oxide + 2 O2 → NADP+ + H+ + 2 Nitrate | cytosol | 1.14.12.17 | - | -
Oxamate transcarbamoylase | Oxalureate + Phosphate → Carbamoyl phosphate + Oxamate | cytosol | 2.1.3.5 | - | -
Tyramine:oxygen oxidoreductase(deaminating)(flavin-containing) (periplasm) | H2O + O2 + Tyramine → 4-Hydroxyphenylacetaldehyde + Hydrogen peroxide + Ammonium | periplasm | 1.4.3.21, 1.4.3.22, 1.4.3.4 | - | -
Ureidoglycolate hydrolase | H2O + 2 H+ + (-)-Ureidoglycolate → CO2 + 2 Ammonium + Glyoxylate | cytosol | 3.5.1.116, 3.5.3.19 | - | -